# Cardiolipin Biosynthesis CL(a-13:0/i-16:0/i-17:0/i-22:0)[rac] (SMP0440090)

Organism: Homo sapiens
Category: Metabolite Pathway / Metabolic

## Description
Cardiolipin (CL) is an important component of the inner mitochondrial membrane where it constitutes about 20% of the total lipid composition. It is essential for the optimal function of numerous enzymes that are involved in mitochondrial energy metabolism (Wikipedia). Cardiolipin biosynthesis occurs mainly in the mitochondria, but there also exists an alternative synthesis route for CDP-diacylglycerol that takes place in the endoplasmic reticulum. This second route may supplement this pathway. All membrane-localized enzymes are coloured dark green in the image. First, dihydroxyacetone phosphate (or glycerone phosphate) from glycolysis is used by the cytosolic enzyme glycerol-3-phosphate dehydrogenase [NAD(+)] to synthesize sn-glycerol 3-phosphate. Second, the mitochondrial outer membrane enzyme glycerol-3-phosphate acyltransferase esterifies an acyl-group to the sn-1 position of sn-glycerol 3-phosphate to form 1-acyl-sn-glycerol 3-phosphate (lysophosphatidic acid or LPA). Third, the enzyme 1-acyl-sn-glycerol-3-phosphate acyltransferase converts LPA into phosphatidic acid (PA or 1,2-diacyl-sn-glycerol 3-phosphate) by esterifying an acyl-group to the sn-2 position of the glycerol backbone. PA is then transferred to the inner mitochondrial membrane to continue cardiolipin synthesis. Fourth, magnesium-dependent phosphatidate cytidylyltransferase catalyzes the conversion of PA into CDP-diacylglycerol. Fifth, CDP-diacylglycerol--glycerol-3-phosphate 3-phosphatidyltransferase synthesizes phosphatidylglycerophosphate (PGP). Sixth, phosphatidylglycerophosphatase and protein-tyrosine phosphatase dephosphorylates PGP to form phosphatidylglycerol (PG). Last, cardiolipin synthase catalyzes the synthesis of cardiolipin by transferring a phosphatidyl group from a second CDP-diacylglycerol to PG. It requires a divalent metal cation cofactor.

## References
PMID 16678169, PMID 21173190, PMID 22409430, PMID 16460752, PMID 24549054, PMID 7772607, PMID 14702039, PMID 17974005